One subsystem of 1316411.3 (emmamglass/Bacterial_Pathogens_GENRE_Database), a genome-scale metabolic model of Streptococcus sp. HSISS2: 12 reactions and 18 genes.
The model file names no subsystems; reactions are grouped by the subsystem or pathway that their identifiers have in BiGG, VMH, KEGG or MetaCyc, so a group may be only a fragment of its pathway.
Identifiers like sdz:Asd1617_00381 are KEGG genes, often of other species, which seem to stand in for this genome's matching genes.

1. (R)-Pantoate:NADP+ 2-oxidoreductase, EC 1.1.1.169
   Pantoate + NADP <=> 2-Dehydropantoate + NADPH + H+  (cytosol)
   Genes: sdz:Asd1617_00381

2. Acetolactate Synthase, EC 2.2.1.6
   2 Pyruvate + H+ => ALCTT + CO2  (cytosol)
   Genes: ssah:HSISS4_01774 or stf:Ssal_01037 or strs:SSAL8618_05735 or stj:SALIVA_1941

3. 2,3-Dihydroxy-3-Methylbutanoate:Nadp+ Oxidoreductase (Isomerizing), EC 1.1.1.86
   NADPH + H+ + ALCTT <=> 2,3-Dihydroxy-isovalerate + NADP  (cytosol)
   Genes: smu:SMU_233

4. 2,3-Dihydroxy-3-methylbutanoate hydro-lyase, EC 4.2.1.9
   2,3-Dihydroxy-isovalerate => H2O + 3-Methyl-2-oxobutanoate  (cytosol)
   Genes: ste:STER_1566 or ssr:SALIVB_1710 or ssr:SALIVB_2012

5. ATP:pantothenate 4'-phosphotransferase, EC 2.7.1.33, 2.7.1.34
   Pantetheine + ATP <=> Phosphopantetheine + ADP + H+  (cytosol)
   Genes: stc:str0799 or seqi:A6J79_08835

6. Pantetheine-Phosphate Adenylyltransferase, EC 2.7.7.3
   ATP + Phosphopantetheine => Dephospho-CoA + PPi  (cytosol)
   Genes: stc:str1648

7. Dephospho-Coa Kinase, EC 2.7.1.24
   ATP + Dephospho-CoA => ADP + CoA + H+  (cytosol)
   Genes: stl:stu0621

8. ATP:pantothenate 4'-phosphotransferase, EC 2.7.1.33
   PAN + ATP <=> 4-phosphopantothenate + ADP + H+  (cytosol)
   Genes: stc:str0799 or seqi:A6J79_08835

9. (R)-4'-Phosphopantothenate:L-Cysteine Ligase, EC 6.3.2.5
   4-phosphopantothenate + CTP + L-Cysteine => PPi + CMP + 2 H+ + (R)-4'-Phosphopantothenoyl-L-cysteine  (cytosol)
   Genes: strs:SSAL8618_06100 or seqi:A6J79_08860

10. ATP:pantothenate 4'-phosphotransferase, EC 2.7.1.33
   N-Pantothenoylcysteine + ATP <=> (R)-4'-Phosphopantothenoyl-L-cysteine + ADP + H+  (cytosol)
   Genes: stc:str0799 or seqi:A6J79_08835

11. N-[(R)-4'-Phosphopantothenoyl]-L-cysteine carboxy-lyase, EC 4.1.1.36
   (R)-4'-Phosphopantothenoyl-L-cysteine + H+ => CO2 + Phosphopantetheine  (cytosol)
   Genes: ssr:SALIVB_0857 or stj:SALIVA_1243

12. CoA:apo-[acyl-carrier-protein] pantetheinephosphotransferase, EC 2.7.8.-, 2.7.8.7
   apo-ACP + CoA <=> Adenosine 3-5-bisphosphate + ACP  (cytosol)
   Genes: stf:Ssal_00296

Genes: sdz:Asd1617_00381, ssah:HSISS4_01774, stf:Ssal_01037, strs:SSAL8618_05735, stj:SALIVA_1941, stc:str0799, seqi:A6J79_08835, stf:Ssal_00296, strs:SSAL8618_06100, seqi:A6J79_08860, smu:SMU_233, ste:STER_1566, ssr:SALIVB_1710, ssr:SALIVB_2012, ssr:SALIVB_0857, stj:SALIVA_1243, stc:str1648, stl:stu0621

Subsystem: Pantothenate and CoA biosynthesis